One subsystem of AGORA2 Helicobacter pylori GAM270ASi, a genome-scale metabolic model of Helicobacter pylori GAM270ASi, version 2.01: 35 reactions and 26 genes.
Reactions are grouped by the subsystem they have in other AGORA2 strains.

reaction | equation | compartment | EC | gene rule | PMID
R07384 | CMP + 2 H+ + Plasmenylethanolamine <-> 1-Alkenyl-2-acylglycerol + CDP-ethanolamine(1-) | cytoplasm | - | HMPREF1423_RS05510 or WP_000967099.1 | -
Ethanolamine ammonia-lyase | Ethanolamine -> Acetaldehyde + Ammonium | cytoplasm | 4.3.1.7 | WP_000893827.1 or HMPREF1423_RS09855 | -
glucosamine-1-phosphate N-acetyltransferase | Acetyl-CoA + D-Glucosamine 1-phosphate -> N-Acetyl-D-glucosamine 1-phosphate + CoA + H+ | cytoplasm | 2.3.1.157 | 1159051.3.773_5_4.peg | -
glutamine synthetase (uaaAgld) | ATP + Ammonium + Undecaprenyl-diphospho-N-acetylmuramoyl-(N-acetylglucosamine)-L-alanyl-D-glutamyl-L-lysyl-D-alanyl-D-alanine -> ADP + H+ + phosphate + Undecaprenyl-diphospho-N-acetylmuramoyl-(N-acetylglucosamine)-L-alanyl-D-glutaminyl-L-lysyl-D-alanyl-D-alanine | cytoplasm | 6.3.1.2 | HMPREF1423_RS05425 | -
Hexadecanoyl(palmitoyl)-glycerol-3-phosphate O-acyltransferase | Glycerol 3-phosphate + fa6coa,Iso-C16:0 CoA Isohexadecanoyl-CoA <-> 1-hexadecanoyl-sn-glycerol 3-phosphate + CoA | cytoplasm | - | WP_001874782.1 or (HMPREF1423_RS02650 and HMPREF1423_RS04700) | -
phosphoglucosamine mutase | D-Glucosamine 1-phosphate <-> D-Glucosamine 6-phosphate | cytoplasm | 5.4.2.10 | 1159051.3.621_3.peg or 1159051.3.877_3.peg | -
Stearoyl-glycerol-3-phosphate O-acyltransferase | Glycerol 3-phosphate + Stearoyl-CoA (n-C18:0CoA) -> 1-octadecanoyl-sn-glycerol 3-phosphate + CoA | cytoplasm | - | WP_001874782.1 or (HMPREF1423_RS04700 and HMPREF1423_RS02650) | -
Tetradecanoyl-CoA(myristoyl)-glycerol-3-phosphate O-acyltransferase | Glycerol 3-phosphate + Tetradecanoyl-CoA (n-C14:0CoA) <-> 1-tetradecanoyl-sn-glycerol 3-phosphate + CoA | cytoplasm | - | WP_001874782.1 or (HMPREF1423_RS04700 and HMPREF1423_RS02650) | -
DTDP-4-Dehydrorhamnose 3, 5-Epimerase | dTDP-4-dehydro-6-deoxy-alpha-D-glucose(2-) -> dTDP-4-dehydro-6-deoxy-L-mannose(2-) | cytoplasm | 5.1.3.13 | - | -
myristoyl-lipoteichoic acid synthesis (n=24), linked, N-acetylglucosamine substituted | Myristoyllipoteichoic acid (n=24), linked, unsubstituted + 24 UDP-N-acetyl-alpha-D-glucosamine(2-) <-> 24 H+ + Myristoyllipoteichoic acid (n=24), linked, N-acetyl-D-glucosamine + 24 UDP | cytoplasm | 2.7.8.- | HMPREF1423_RS03995 | -
palmitoyl-lipoteichoic acid synthesis (n=24), linked, N-acetylglucosamine substituted | Palmitoyllipoteichoic acid (n=24), linked, unsubstituted + 24 UDP-N-acetyl-alpha-D-glucosamine(2-) <-> 24 H+ + Palmitoyllipoteichoic acid (n=24), linked, N-acetyl-D-glucosamine + 24 UDP | cytoplasm | 2.7.8.- | HMPREF1423_RS03995 | -
stearoyl-lipoteichoic acid synthesis (n=24), linked, N-acetylglucosamine substituted | Stearoyllipoteichoic acid (n=24), linked, unsubstituted + 24 UDP-N-acetyl-alpha-D-glucosamine(2-) <-> 24 H+ + Stearoyllipoteichoic acid (n=24), linked, N-acetyl-D-glucosamine + 24 UDP | cytoplasm | 2.7.8.- | HMPREF1423_RS03995 | -
anteisopentadecanoyl-lipoteichoic acid synthesis (n=24), linked, N-acetylglucosamine substituted | Anteisopentadecanoyllipoteichoic acid (n=24), linked, unsubstituted + 24 UDP-N-acetyl-alpha-D-glucosamine(2-) <-> Anteisopentadecanoyllipoteichoic acid (n=24), linked, N-acetyl-D-glucosamine + 24 H+ + 24 UDP | cytoplasm | 2.7.8.- | HMPREF1423_RS03995 | -
anteisoheptadecanoyl-lipoteichoic acid synthesis (n=24), linked, N-acetylglucosamine substituted | Anteisoheptadecanoyllipoteichoic acid (n=24), linked, unsubstituted + 24 UDP-N-acetyl-alpha-D-glucosamine(2-) <-> Anteisoheptadecanoyllipoteichoic acid (n=24), linked, N-acetyl-D-glucosamine + 24 H+ + 24 UDP | cytoplasm | 2.7.8.- | HMPREF1423_RS03995 | -
isotetradecanoyl-lipoteichoic acid synthesis (n=24), linked, N-acetylglucosamine substituted | Isotetradecanoyllipoteichoic acid (n=24), linked, unsubstituted + 24 UDP-N-acetyl-alpha-D-glucosamine(2-) <-> 24 H+ + Isotetradecanoyllipoteichoic acid (n=24), linked, N-acetyl-D-glucosamine + 24 UDP | cytoplasm | 2.7.8.- | HMPREF1423_RS03995 | -
isopentadecanoyl-lipoteichoic acid synthesis (n=24), linked, N-acetylglucosamine substituted | Isopentadecanoyllipoteichoic acid (n=24), linked, unsubstituted + 24 UDP-N-acetyl-alpha-D-glucosamine(2-) <-> 24 H+ + Isopentadecanoyllipoteichoic acid (n=24), linked, N-acetyl-D-glucosamine + 24 UDP | cytoplasm | 2.7.8.- | HMPREF1423_RS03995 | -
isohexadecanoyl-lipoteichoic acid synthesis (n=24), linked, N-acetylglucosamine substituted | Isohexadecanoyllipoteichoic acid (n=24), linked, unsubstituted + 24 UDP-N-acetyl-alpha-D-glucosamine(2-) <-> 24 H+ + Isohexadecanoyllipoteichoic acid (n=24), linked, N-acetyl-D-glucosamine + 24 UDP | cytoplasm | 2.7.8.- | HMPREF1423_RS03995 | -
isoheptadecanoyl-lipoteichoic acid synthesis (n=24), linked, N-acetylglucosamine substituted | Isoheptadecanoyllipoteichoic acid (n=24), linked, unsubstituted + 24 UDP-N-acetyl-alpha-D-glucosamine(2-) <-> 24 H+ + Isoheptadecanoyllipoteichoic acid (n=24), linked, N-acetyl-D-glucosamine + 24 UDP | cytoplasm | 2.7.8.- | HMPREF1423_RS03995 | -
UDP-N-acetylenolpyruvoylglucosamine reductase | H+ + NADPH + UDP-N-acetyl-3-O-(1-carboxyvinyl)-D-glucosamine -> NADP+ + UDP-N-acetylmuramate | cytoplasm | 1.1.1.158 | WP_000890998.1 or HMPREF1423_RS10185 | -
UDP-N-acetylmuramoyl-L-alanine synthetase | L-alanine + ATP + UDP-N-acetylmuramate -> ADP + H+ + phosphate + UDP-N-acetylmuramoyl-L-alanine | cytoplasm | 6.3.2.8 | HMPREF1423_RS08730 or WP_001959561.1 | -
UDP-N-acetylmuramoyl-L-alanyl-D-glutamate synthetase | ATP + D-Glutamate + UDP-N-acetylmuramoyl-L-alanine -> ADP + H+ + phosphate + UDP-N-acetylmuramoyl-L-alanyl-D-glutamate | cytoplasm | 6.3.2.9 | WP_002207235.1 or HMPREF1423_RS05505 | -
UDP-N-acetylmuramoyl-L-alanyl-D-glutamate:L-lysine ligase | ATP + L-lysine + UDP-N-acetylmuramoyl-L-alanyl-D-glutamate <-> ADP + H+ + phosphate + UDP-N-acetylmuramoyl-L-alanyl-alpha-D-glutamyl-L-lysine | cytoplasm | - | WP_001960757.1 or HMPREF1423_RS09540 | -
UDP-N-acetylmuramoyl-L-alanyl-D-glutamyl-meso-2,6-diaminopimelate synthetase | meso-2,6-Diaminoheptanedioate + ATP + UDP-N-acetylmuramoyl-L-alanyl-D-glutamate -> ADP + H+ + phosphate + UDP-N-acetylmuramoyl-L-alanyl-D-gamma-glutamyl-meso-2,6-diaminopimelate | cytoplasm | 6.3.2.13 | HMPREF1423_RS04780 | -
UDP-N-acetylmuramoyl-L-alanyl-D-glutamyl-meso-2,6-diaminopimeloyl-D-alanyl-D-alanine synthetase | D-Alanyl-D-alanine + ATP + UDP-N-acetylmuramoyl-L-alanyl-D-gamma-glutamyl-meso-2,6-diaminopimelate -> ADP + H+ + phosphate + UDP-N-acetylmuramoyl-L-alanyl-D-glutamyl-meso-2,6-diaminopimeloyl-D-alanyl-D-alanine | cytoplasm | 6.3.2.15 | - | -
phospho-N-acetylmuramoyl-pentapeptide-transferase (meso-2,6-diaminopimelate) | Undecaprenyl phosphate + UDP-N-acetylmuramoyl-L-alanyl-D-glutamyl-meso-2,6-diaminopimeloyl-D-alanyl-D-alanine -> Undecaprenyl-diphospho-N-acetylmuramoyl-L-alanyl-D-glutamyl-meso-2,6-diaminopimeloyl-D-alanyl-D-alanine + UMP | cytoplasm | 2.7.8.13 | WP_000967099.1 or HMPREF1423_RS05510 | -
UDP-N-acetylglucosamine-N-acetylmuramyl-(pentapeptide)pyrophosphoryl-undecaprenol N-acetylglucosamine transferase | UDP-N-acetyl-alpha-D-glucosamine(2-) + Undecaprenyl-diphospho-N-acetylmuramoyl-L-alanyl-D-glutamyl-meso-2,6-diaminopimeloyl-D-alanyl-D-alanine -> H+ + Undecaprenyl-diphospho-N-acetylmuramoyl-(N-acetylglucosamine)-L-ala-D-glu-meso-2,6-diaminopimeloyl-D-ala-D-ala + UDP | cytoplasm | 2.4.1.227 | HMPREF1423_RS03420 or WP_025452353.1 | -
glutamine synthetase (uaagmda) | ATP + Ammonium + Undecaprenyl-diphospho-N-acetylmuramoyl-(N-acetylglucosamine)-L-ala-D-glu-meso-2,6-diaminopimeloyl-D-ala-D-ala -> ADP + H+ + phosphate + Undecaprenyl-diphospho-N-acetylmuramoyl-(N-acetylglucosamine)-L-alanyl-D-glutaminyl-meso-2,6-diaminopimeloyl-D-alanyl-D-alanine | cytoplasm | 6.3.1.2 | HMPREF1423_RS05425 | -
Peptidoglycan subunit synthesis | Peptidoglycan polymer (n-1 subunits) + H+ + Undecaprenyl-diphospho-N-acetylmuramoyl-(N-acetylglucosamine)-L-ala-D-glu-meso-2,6-diaminopimeloyl-D-ala-D-ala -> Peptidoglycan polymer (n subunits) + CO2 + Undecaprenyl diphosphate | cytoplasm | - | HMPREF1423_RS08595 | -
undecaprenyl-diphosphatase | H2O + Undecaprenyl diphosphate -> H+ + phosphate + Undecaprenyl phosphate | cytoplasm | 3.6.1.27 | - | -
UDP-N-acetylglucosamine:undecaprenylphosphate N-acetylglucosamine -1-phosphate transferase | UDP-N-acetyl-alpha-D-glucosamine(2-) + Undecaprenyl phosphate -> UMP + Undecaprenyl diphospho N-acetyl-glucosamine | cytoplasm | 2.7.8.33 | HMPREF1423_RS03995 | -
phospho-N-acetylmuramoyl-pentapeptide-transferase (gamma-glutamate) | UDP-N-acetylmuramoyl-L-alanyl-gamma-D-glutamyl-L-lysyl-D-alanyl-D-alanine + Undecaprenyl phosphate -> Undecaprenyl-diphospho-N-acetylmuramoyl-L-alanyl-gamma-D-glutamyl-L-lysyl-D-alanyl-D-alanine + UMP | cytoplasm | 2.7.8.13 | HMPREF1423_RS05510 or WP_000967099.1 | -
UDP-N-acetylglucosamine-N-acetylmuramyl-(pentapeptide)pyrophosphoryl-undecaprenol N-acetylglucosamine transferase | Undecaprenyl-diphospho-N-acetylmuramoyl-L-alanyl-gamma-D-glutamyl-L-lysyl-D-alanyl-D-alanine + UDP-N-acetyl-alpha-D-glucosamine(2-) -> H+ + Undecaprenyl-diphospho-N-acetylmuramoyl-(N-acetylglucosamine)-L-alanyl-gamma-D-glutamyl-L-lysyl-D-alanyl-D-alanine + UDP | cytoplasm | 2.4.1.227 | HMPREF1423_RS03420 or WP_025452353.1 | -
glutamine synthetase (uaaGgla) | ATP + Ammonium + Undecaprenyl-diphospho-N-acetylmuramoyl-(N-acetylglucosamine)-L-alanyl-gamma-D-glutamyl-L-lysyl-D-alanyl-D-alanine -> ADP + H+ + phosphate + Undecaprenyl-diphospho-N-acetylmuramoyl-(N-acetylglucosamine)-L-alanyl-D-isoglutaminyl-L-lysyl-D-alanyl-D-alanine | cytoplasm | 6.3.1.2 | HMPREF1423_RS05425 | -
Undecaprenyl diphosphate synthase | Farnesyl diphosphate + 8 Isopentenyl diphosphate -> 8 Diphosphate + Undecaprenyl diphosphate | cytoplasm | 2.5.1.31 | HMPREF1423_RS07470 | -
URFGTT | 2-Octaprenyl-6-methoxy-1,4-benzoquinone + S-Adenosyl-L-methionine -> 2-Octaprenyl-3-methyl-6-methoxy-1,4-benzoquinone + S-Adenosyl-L-homocysteine + H+ | cytoplasm | 2.1.1.- | 1159051.3.698_13.peg | -

Genes: HMPREF1423_RS03995, WP_001960757.1, HMPREF1423_RS09540, HMPREF1423_RS05510, WP_000967099.1, WP_000893827.1, HMPREF1423_RS09855, 1159051.3.773_5_4.peg, HMPREF1423_RS05425, WP_001874782.1, HMPREF1423_RS02650, HMPREF1423_RS04700, HMPREF1423_RS08595, 1159051.3.621_3.peg, 1159051.3.877_3.peg, HMPREF1423_RS04780, HMPREF1423_RS03420, WP_025452353.1, WP_002207235.1, HMPREF1423_RS05505, HMPREF1423_RS08730, WP_001959561.1, WP_000890998.1, HMPREF1423_RS10185, HMPREF1423_RS07470, 1159051.3.698_13.peg

Subsystem: Cell wall biosynthesis